SRR9205559.asm1 (Gibbons-Lab/2021_microbiome_course_data): Fatty Acid Metabolism
Organism: an organism or community that the file does not name
37 reactions and 13 genes.
The model file names no subsystems; reactions are grouped by the subsystem or pathway that their identifiers have in BiGG, VMH, KEGG or MetaCyc, so a group may be only a fragment of its pathway.

reaction | equation | compartment | EC | gene rule | PMID
3 hydroxyacyl CoA dehydratase  3 hydroxy  4Z  decenyl CoA | 3 Hydroxy 4Z decenoyl CoA ⇌ 2 trans 4 cis decadienoyl CoA + H2O | cytosol | - | k141_11_39 | -
Linoleoyl-CoA hydrolase (18:2(9Z,12Z)) | H2O + Linoleic coenzyme A → Coenzyme A + H+ + Linoleic acid (all cis C18:2) n-6 | cytosol | 3.1.2.2 | - | -
Fatty acid  CoA ligase  tetradecenoate | ATP + Coenzyme A + Tetradecenoate (n-C14:1) → AMP + Diphosphate + Tetradecenoyl-CoA (n-C14:1CoA) | cytosol | 6.2.1.3 | k141_101_351 or k141_34_6 or k141_7_127 or k141_7_50 or k141_85_176 or k141_93_171 | -
Fatty acid  CoA ligase  hexanoate | ATP + Coenzyme A + Hexanoate (n-C6:0) → AMP + Hexanoyl-CoA (n-C6:0CoA) + Diphosphate | cytosol | - | k141_7_50 | -
Fatty acid  CoA ligase  heptanoate transport via vectoral Co A coupling | ATP [cytosol] + Coenzyme A [cytosol] + H+ [periplasm] + Heptanoate [periplasm] → AMP [cytosol] + H+ [cytosol] + Heptanoyl-COA [cytosol] + Diphosphate [cytosol] | several | - | k141_7_50 or k141_85_407 | -
Acyl CoA dehydrogenase  heptanoyl CoA | Flavin adenine dinucleotide oxidized + Heptanoyl-COA + 2 H+ ⇌ Flavin adenine dinucleotide reduced + Hep 2 enoyl CoA | cytosol | - | - | -
Fatty acid CoA thioesterase  heptanoate | H2O + Heptanoyl-COA → Coenzyme A + H+ + Heptanoate | cytosol | - | - | -
Acyl-CoA synthetase (7:0) | ATP + Coenzyme A + Heptanoate → AMP + Heptanoyl-COA + Diphosphate | cytosol | - | k141_7_50 or k141_85_176 | -
Fatty acid  CoA ligase  Phenyl decanoate transport via vectoral Co A coupling | ATP [cytosol] + Coenzyme A [cytosol] + H+ [periplasm] + 10 Phenyldecanoic acid [periplasm] → AMP [cytosol] + H+ [cytosol] + Phenyl Decanoyl CoA Phe C100CoA [cytosol] + Diphosphate [cytosol] | several | - | k141_7_50 or k141_85_407 | -
Acyl CoA dehydrogenase  Phenyldecanoyl CoA | Flavin adenine dinucleotide oxidized + Phenyl Decanoyl CoA Phe C100CoA + 2 H+ ⇌ Flavin adenine dinucleotide reduced + Phenyl deca 2 enoyl CoA | cytosol | - | k141_97_24 | -
Fatty acid  CoA ligase  Phenyl pentanoate transport via vectoral Co A coupling | ATP [cytosol] + Coenzyme A [cytosol] + H+ [periplasm] + 5 phenylvaleric acid [periplasm] → AMP [cytosol] + H+ [cytosol] + Diphosphate [cytosol] + Phenyl Pentanoyl CoA Phe C50CoA [cytosol] | several | - | k141_7_50 or k141_85_407 | -
Acyl CoA dehydrogenase  Phenylpentanoyl CoA | Flavin adenine dinucleotide oxidized + Phenyl Pentanoyl CoA Phe C50CoA + 2 H+ ⇌ Flavin adenine dinucleotide reduced + Phenyl pent 2 enoyl CoA | cytosol | - | k141_97_24 | -
Fatty acid  CoA ligase  Phenyl hexanoate transport via vectoral Co A coupling | ATP [cytosol] + Coenzyme A [cytosol] + H+ [periplasm] + 6 Phenylhexanoic acid [periplasm] → AMP [cytosol] + H+ [cytosol] + Phenyl Hexanoyl CoA Phe C160CoA [cytosol] + Diphosphate [cytosol] | several | - | k141_7_50 or k141_85_407 | -
Acyl CoA dehydrogenase  Phenylhexanoyl CoA | Flavin adenine dinucleotide oxidized + Phenyl Hexanoyl CoA Phe C160CoA + 2 H+ ⇌ Flavin adenine dinucleotide reduced + Phenyl hexa 2 enoyl CoA | cytosol | - | k141_97_24 | -
Fatty acid  CoA ligase  Phenyl heptanoate transport via vectoral Co A coupling | ATP [cytosol] + Coenzyme A [cytosol] + H+ [periplasm] + 7 Phenylheptanoic acid [periplasm] → AMP [cytosol] + H+ [cytosol] + Phenyl Heptanoyl CoA Phe C70CoA [cytosol] + Diphosphate [cytosol] | several | - | k141_7_50 or k141_85_407 | -
Acyl CoA dehydrogenase  Phenylheptanoyl CoA | Flavin adenine dinucleotide oxidized + Phenyl Heptanoyl CoA Phe C70CoA + 2 H+ ⇌ Flavin adenine dinucleotide reduced + Phenyl hepta 2 enoyl CoA | cytosol | - | k141_97_24 | -
Fatty acid  CoA ligase  Phenyl octanoate transport via vectoral Co A coupling | ATP [cytosol] + Coenzyme A [cytosol] + H+ [periplasm] + 8 Phenyloctanoic acid [periplasm] → AMP [cytosol] + H+ [cytosol] + Phenyl Octanoyl CoA Phe C80CoA [cytosol] + Diphosphate [cytosol] | several | - | k141_7_50 or k141_85_407 | -
Acyl CoA dehydrogenase  Phenyloctanoyl CoA | Flavin adenine dinucleotide oxidized + Phenyl Octanoyl CoA Phe C80CoA + 2 H+ ⇌ Flavin adenine dinucleotide reduced + Phenyl octa 2 enoyl CoA | cytosol | - | k141_97_24 | -
Fatty acid  CoA ligase  Phenyl nonanoate transport via vectoral Co A coupling | ATP [cytosol] + Coenzyme A [cytosol] + H+ [periplasm] + 9 Phenylnonanoic acid [periplasm] → AMP [cytosol] + H+ [cytosol] + Phenyl nonanoyl CoA Phe C90CoA [cytosol] + Diphosphate [cytosol] | several | - | k141_7_50 or k141_85_407 | -
Acyl CoA dehydrogenase  Phenylnonanoyl CoA | Flavin adenine dinucleotide oxidized + Phenyl nonanoyl CoA Phe C90CoA + 2 H+ ⇌ Flavin adenine dinucleotide reduced + Phenyl nona 2 enoyl CoA | cytosol | - | k141_97_24 | -
3 hydroxyacyl CoA dehydrogenase  3 oxo  4Z  decenyl CoA | 3 Hydroxy 4Z decenoyl CoA + Nicotinamide adenine dinucleotide → 3 oxo 4Z decenoyl CoA + H+ + Nicotinamide adenine dinucleotide - reduced | cytosol | - | - | -
Palmitoyl Coenzyme A Hydrolase | H2O + Vaccenyl coenzyme A → Coenzyme A + H+ + Vaccenic acid | cytosol | - | - | -
Malonyl-CoA Decarboxylase cytoplasmic | H+ + Malonyl CoA → Acetyl-CoA + CO2 | cytosol | 4.1.1.9 | k141_55_105 and k141_79_43 | -
Fatty acid synthase  n C80   lumped reaction | Acetyl-CoA + 8 H+ + 3 Malonyl CoA + 6 Nicotinamide adenine dinucleotide phosphate - reduced → 3 CO2 + 4 Coenzyme A + 2 H2O + 6 Nicotinamide adenine dinucleotide phosphate + Octanoate (n-C8:0) | cytosol | 2.3.1.85 | k141_85_433 | -
Fatty acid synthase  n C100 | 3 H+ + Malonyl CoA + 2 Nicotinamide adenine dinucleotide phosphate - reduced + Octanoate (n-C8:0) → CO2 + Coenzyme A + Decanoate (n-C10:0) + H2O + 2 Nicotinamide adenine dinucleotide phosphate | cytosol | 2.3.1.85 | k141_85_433 | -
Fatty acid synthase  n C120 | Decanoate (n-C10:0) + 3 H+ + Malonyl CoA + 2 Nicotinamide adenine dinucleotide phosphate - reduced → CO2 + Coenzyme A + Dodecanoate (n-C12:0) + H2O + 2 Nicotinamide adenine dinucleotide phosphate | cytosol | 2.3.1.85 | k141_85_433 | -
Fatty acid synthase  n C140 | Dodecanoate (n-C12:0) + 3 H+ + Malonyl CoA + 2 Nicotinamide adenine dinucleotide phosphate - reduced → CO2 + Coenzyme A + H2O + 2 Nicotinamide adenine dinucleotide phosphate + Tetradecanoate (n-C14:0) | cytosol | 2.3.1.85 | k141_4_3 or k141_85_433 | -
Fatty acid synthase  n C160 | 3 H+ + Malonyl CoA + 2 Nicotinamide adenine dinucleotide phosphate - reduced + Tetradecanoate (n-C14:0) → CO2 + Coenzyme A + H2O + Hexadecanoate (n-C16:0) + 2 Nicotinamide adenine dinucleotide phosphate | cytosol | 2.3.1.85 | k141_85_433 | -
Fatty acid synthase  n C180 | 3 H+ + Hexadecanoate (n-C16:0) + Malonyl CoA + 2 Nicotinamide adenine dinucleotide phosphate - reduced → CO2 + Coenzyme A + H2O + 2 Nicotinamide adenine dinucleotide phosphate + Octadecanoate (n-C18:0) | cytosol | 2.3.1.85 | k141_85_433 | -
Fatty acid synthase  n C181 | 4 H+ + Hexadecanoate (n-C16:0) + Malonyl CoA + 3 Nicotinamide adenine dinucleotide phosphate - reduced + O2 → CO2 + Coenzyme A + 3 H2O + 3 Nicotinamide adenine dinucleotide phosphate + Octadecenoate (n-C18:1) | cytosol | - | k141_85_433 | -
Fatty acid synthase  n C161 | 4 H+ + Malonyl CoA + 3 Nicotinamide adenine dinucleotide phosphate - reduced + O2 + Tetradecanoate (n-C14:0) → CO2 + Coenzyme A + 3 H2O + Hexadecenoate (n-C16:1) + 3 Nicotinamide adenine dinucleotide phosphate | cytosol | - | k141_85_433 | -
Long-Chain-Fatty-Acid Coenzyme A Ligase | ATP + Coenzyme A + Dodecanoate (n-C12:0) → AMP + Dodecanoyl-CoA (n-C12:0CoA) + Diphosphate | cytosol | - | k141_34_6 or k141_7_127 or k141_7_50 or k141_85_176 or k141_93_171 | -
PLIPA1E160 | H2O + Phosphatidylethanolamine (dihexadecanoyl, n-C16:0) → 2-Acyl-sn-glycero-3-phosphoethanolamine (n-C16:0) + H+ + Hexadecanoate (n-C16:0) | cytosol | 3.1.1.32 | - | -
Fatty acid CoA thioesterase  pentanoate | H2O + Pentanoyl-CoA → Coenzyme A + H+ + Pentanoate | cytosol | - | - | -
Fatty acid  CoA ligase  pentanoate | ATP + Coenzyme A + Pentanoate → AMP + Diphosphate + Pentanoyl-CoA | cytosol | - | k141_7_50 | -
Fatty acid CoA thioesterase  nonanoate | H2O + Nonanoyl CoA → Coenzyme A + H+ + Nonanoate | cytosol | - | - | -
Fatty acid  CoA ligase  nonanoic acid | ATP + Coenzyme A + Nonanoate → AMP + Nonanoyl CoA + Diphosphate | cytosol | - | k141_7_50 | -

Genes: k141_97_24, k141_11_39, k141_101_351, k141_34_6, k141_7_127, k141_7_50, k141_85_176, k141_93_171, k141_85_407, k141_85_433, k141_4_3, k141_55_105, k141_79_43